CoA synthesis in Clostridium botulinum BKT015925
Subsystem of AGORA2 Clostridium botulinum BKT015925, a genome-scale metabolic model of Clostridium botulinum BKT015925, version 2.01. It holds 12 reactions and 10 genes.

reaction | equation | compartment | EC | gene rule | PMID
ACPS1: acyl-carrier protein synthase | apoprotein + Coenzyme A => acyl carrier protein + proton + adenosine 3,5-bismonophosphate(4-) | cytosol | 2.7.8.7 | CBC4_RS02140 | -
r0578: ATP:Pantothenate 4-Phosphotransferase | ATP + pantetheine <=> ADP + proton + Pantetheine 4-phosphate | cytosol | 2.7.1.33 | 929506.3.488_9.peg | -
PTPAT: Phosphopantetheine Adenylyltransferase (Ec 2.7.7.3) | ATP + proton + Pantetheine 4-phosphate => Dephospho-CoA + Diphosphate | cytosol | - | 929506.3.1808_15.peg or 929506.3.2344_16.peg | -
DPCOAK: Dephospho Coenzyme A Kinase | ATP + Dephospho-CoA => ADP + Coenzyme A + proton | cytosol | 2.7.1.24 | 929506.3.1185_12.peg | -
2DHPL: 2 dehydropantoate formaldehyde lyase 3 methyl 2 oxobutanoate forming | 2-Dehydropantoate <=> 3-methyl-2-oxobutanoate + formaldehyde | cytosol | - | CBC4_RS08725 | -
MOHMT: 3-methyl-2-oxobutanoate hydroxymethyltransferase | 3-methyl-2-oxobutanoate + Water + 5,10-Methylenetetrahydrofolate => 2-Dehydropantoate + 5,6,7,8-Tetrahydrofolate | cytosol | 2.1.2.11 | 929506.3.505.peg | -
DPR: 2-dehydropantoate 2-reductase | 2-Dehydropantoate + proton + Nicotinamide adenine dinucleotide phosphate - reduced => Nicotinamide adenine dinucleotide phosphate + (R)-Pantoate | cytosol | 1.1.1.169 | - | -
PANTS: pantothenate synthase | beta-alanine + ATP + (R)-Pantoate => AMP + proton + (R)-Pantothenate + Diphosphate | cytosol | 6.3.2.1 | 929506.3.506.peg | -
PNTK: Pantothenate Kinase | ATP + (R)-Pantothenate => D-4-Phosphopantothenate + ADP + proton | cytosol | 2.7.1.33 | 929506.3.488_9.peg | -
PPNCL3: Phosphopantothenate-Cysteine Ligase | D-4-Phosphopantothenate + ATP + L-cysteine => N-((R)-4-Phosphopantothenoyl)-L-cysteine + AMP + proton + Diphosphate | cytosol | 6.3.2.-, 6.3.2.5 | CBC4_RS07495 | -
PPCDC: Phosphopantothenoylcysteine Decarboxylase | N-((R)-4-Phosphopantothenoyl)-L-cysteine + proton => Carbon dioxide + Pantetheine 4-phosphate | cytosol | 4.1.1.36 | 929506.3.1825.peg | -
r0671: (R)-4-Phosphopantothenate:L-Cysteine Ligase Ec:6.3.2.5 | D-4-Phosphopantothenate + CTP + L-cysteine => N-((R)-4-Phosphopantothenoyl)-L-cysteine + CMP + proton + Diphosphate | cytosol | 6.3.2.5 | 929506.3.1825.peg | -

Genes: CBC4_RS08725, CBC4_RS02140, 929506.3.1185_12.peg, 929506.3.505.peg, 929506.3.506.peg, 929506.3.488_9.peg, 929506.3.1825.peg, CBC4_RS07495, 929506.3.1808_15.peg, 929506.3.2344_16.peg